One subsystem of Path2Models BMID000000141253, a genome-scale metabolic model of Sodalis glossinidius (strain morsitans): 21 reactions and 22 genes.
The model assigns no subsystems; reactions are grouped by the KEGG pathway of their KEGG reaction, so a group may be only a fragment of its pathway. Arrows are two-way because the pipeline did not curate directions.

reaction | equation | compartment | EC | gene rule | PMID
D-fructose-1,6-bisphosphate D-glyceraldehyde-3-phosphate-lyase (glycerone-phosphate-forming) | D-fructofuranose 1,6-bisphosphate(4-) ⇌ D-glyceraldehyde 3-phosphate + glycerone phosphate | intracellular | 4.1.2.13 | SG2014 | -
D-glyceraldehyde-3-phosphate aldose-ketose-isomerase | glycerone phosphate ⇌ D-glyceraldehyde 3-phosphate | intracellular | 5.3.1.1 | SG2176 | -
D-Fructose 1-phosphate D-glyceraldehyde-3-phosphate-lyase | D-glyceraldehyde + glycerone phosphate ⇌ D-fructofuranose 1-phosphate(2-) | intracellular | 4.1.2.13 | SG2014 | -
ATP:D-fructose-1-phosphate 6-phosphotransferase | H(+) + D-fructofuranose 1,6-bisphosphate(4-) + ADP ⇌ ATP + D-fructofuranose 1-phosphate(2-) | intracellular | 2.7.1.56 | SG0954 | -
L-Rhamnulose-1-phosphate lactaldehyde-lyase | (S)-lactaldehyde + glycerone phosphate ⇌ L-rhamnulose 1-phosphate(2-) | intracellular | 4.1.2.19 | SG2025 | -
L-Fuculose-1-phosphate lactaldehyde-lyase | (S)-lactaldehyde + glycerone phosphate ⇌ L-fuculose 1-phosphate(2-) | intracellular | 4.1.2.17 | SG0183 | -
ATP:L-fuculose 1-phosphotransferase | H(+) + L-fuculose 1-phosphate(2-) + ADP ⇌ L-fuculose + ATP | intracellular | 2.7.1.51 | SG0180 | -
L-fucose aldose-ketose-isomerase | L-fuculose ⇌ L-fucose | intracellular | 5.3.1.25, 5.3.1.3 | SG0181 | -
ATP:D-fructose-6-phosphate 1-phosphotransferase | H(+) + D-fructofuranose 1,6-bisphosphate(4-) + ADP ⇌ ATP + beta-D-fructofuranose 6-phosphate(2-) | intracellular | 2.7.1.11 | SG2178 or SG0356 | -
D-Fructose-1,6-bisphosphate 1-phosphohydrolase | H2O + D-fructofuranose 1,6-bisphosphate(4-) ⇌ beta-D-fructofuranose 6-phosphate(2-) + phosphate | intracellular | 3.1.3.11 | SG0356 or SG2178 | -
D-Mannitol-1-phosphate:NAD+ 5-oxidoreductase | H(+) + NADH(2-) + beta-D-fructofuranose 6-phosphate(2-) ⇌ NAD(+) + D-sorbitol-6-phosphate | intracellular | 1.1.1.140, 1.1.1.17 | SG0015 | -
Protein-N(pai)-phosphohistidine:sugar N(pai)-phosphotransferase | 2 H(+) + Protein histidine + D-sorbitol-6-phosphate ⇌ D-mannitol + Protein N(pi)-phospho-L-histidine | intracellular | 2.7.1.69 | SG0014 | -
Protein-N(pai)-phosphohistidine:sugar N(pai)-phosphotransferase | 2 H(+) + D-mannopyranose 6-phosphate(2-) + Protein histidine ⇌ D-mannopyranose + Protein N(pi)-phospho-L-histidine | intracellular | 2.7.1.69 | SG1325 or SG1326 or SG1327 or SG2425 or SG2426 or SG2427 | -
ATP:D-mannose 6-phosphotransferase | H(+) + D-mannopyranose 6-phosphate(2-) + ADP ⇌ D-mannopyranose + ATP | intracellular | 2.7.1.1, 2.7.1.7 | SG1325 or SG1326 or SG1327 or SG2425 or SG2426 or SG2427 | -
D-mannose-6-phosphate aldose-ketose-isomerase | beta-D-fructofuranose 6-phosphate(2-) ⇌ D-mannopyranose 6-phosphate(2-) | intracellular | 5.3.1.8 | SG1461 | -
D-mannose 6-phosphate 1,6-phosphomutase | alpha-D-mannose 1-phosphate(2-) ⇌ D-mannopyranose 6-phosphate(2-) | intracellular | 5.4.2.8 | SG1115 | -
diphosphate:D-fructose-6-phosphate 1-phosphotransferase | H(+) + D-fructofuranose 1,6-bisphosphate(4-) + phosphate ⇌ diphosphate(3-) + beta-D-fructofuranose 6-phosphate(2-) | intracellular | 2.7.1.90 | SG0356 or SG2178 | -
GTP:alpha-D-mannose-1-phosphate guanylyltransferase | H(+) + GTP + alpha-D-mannose 1-phosphate(2-) ⇌ diphosphate(3-) + GDP-alpha-D-mannose | intracellular | 2.7.7.13 | SG1114 | -
GDP-mannose 4,6-hydro-lyase (GDP-4-dehydro-6-deoxy-D-mannose-forming) | H2O + GDP-4-dehydro-6-deoxy-alpha-D-mannose(2-) ⇌ GDP-alpha-D-mannose | intracellular | 4.2.1.47 | SG0331 | -
GDP:D-mannose-1-phosphate guanylyltransferase | H(+) + GDP-alpha-D-mannose + phosphate ⇌ H(+) + GDP(2-) + alpha-D-mannose 1-phosphate(2-) | intracellular | 2.7.7.22 | SG1114 | -
GDP-L-fucose:NADP+ 4-oxidoreductase (3,5-epimerizing) | H(+) + GDP-4-dehydro-6-deoxy-alpha-D-mannose(2-) + NADPH ⇌ GDP-beta-L-fucose(2-) + NADP(+) | intracellular | 1.1.1.271 | SG0330 | -

Subsystem: Fructose and mannose metabolism